One subsystem of gapfilled (petemeng/metagenomics-best-practices), a genome-scale metabolic model of an organism or community that the file does not name: 6 reactions and 4 genes.
The model file names no subsystems; reactions are grouped by the subsystem or pathway that their identifiers have in BiGG, VMH, KEGG or MetaCyc, so a group may be only a fragment of its pathway.

1. CELBt2
   Cellobiose [extracellular space] + H+ [extracellular space] → Cellobiose [cytosol] + H+ [cytosol]
   Genes: SGB_016__k141_1214_5

2. GALt2_3
   Beta D-Galactose [extracellular space] + H+ [extracellular space] → Beta D-Galactose [cytosol] + H+ [cytosol]
   Genes: SGB_016__k141_1214_5

3. GLCAt2
   Alpha D-glucose [extracellular space] + H+ [extracellular space] → Alpha D-glucose [cytosol] + H+ [cytosol]
   Genes: SGB_016__k141_1214_5

4. MALt3r
   H+ [extracellular space] + L-Malate [cytosol] → H+ [cytosol] + L-Malate [extracellular space]
   Genes: SGB_016__k141_54983_19

5. XANt3
   Uracil [extracellular space] + Xanthine [extracellular space] → Uracil [cytosol] + Xanthine [cytosol]
   Genes: SGB_016__k141_14549_140

6. Major Facilitator(MFS) TCDB:2.A.1.14.6
   Sodium [extracellular space] + Phosphate [extracellular space] → Sodium [cytosol] + Phosphate [cytosol]
   Genes: SGB_016__k141_14549_111

Genes: SGB_016__k141_1214_5, SGB_016__k141_54983_19, SGB_016__k141_14549_140, SGB_016__k141_14549_111

Subsystem: Secondary transporters